Organism: Bos taurus
Category: Metabolite Pathway / Metabolic
Propagated by homology from SMP0033998

Description
A triglyceride (TG, triacylglycerol, TAG, or triacylglyceride) is an ester derived from glycerol and three fatty acids. Triglycerides are the main constituents of body fat in humans and other animals, as well as vegetable fat. They are also present in the blood to enable the bidirectional transference of adipose fat and blood glucose from the liver, and are a major component of human skin oils (Wikipedia). De novo biosynthesis of triglycerides is also known as the phosphatidic acid pathway, and it is mainly associated with the liver and adipose tissue. All membrane-localized enzymes are coloured dark green in the image. First, dihydroxyacetone phosphate (or glycerone phosphate) from glycolysis is used by the cytosolic enzyme glycerol-3-phosphate dehydrogenase [NAD(+)] to synthesize sn-glycerol 3-phosphate. Second, the mitochondrial outer membrane enzyme glycerol-3-phosphate acyltransferase esterifies an acyl-group to the sn-1 position of sn-glycerol 3-phosphate to form 1-acyl-sn-glycerol 3-phosphate (lysophosphatidic acid or LPA). The next three steps are localized to the endoplasmic reticulum membrane. The enzyme 1-acyl-sn-glycerol-3-phosphate acyltransferase converts LPA into phosphatidic acid (1,2-diacyl-sn-glycerol 3-phosphate) by esterifying an acyl-group to the sn-2 position of the glycerol backbone. Next, magnesium-dependent phosphatidate phosphatase catalyzes the conversion of phosphatidic acid into diacylglycerol. Last, the enzyme diacylglycerol O-acyltransferase synthesizes triacylglycerol from diacylglycerol and a fatty acyl-CoA.

Steps
1. NADH + Dihydroxyacetone phosphate + Hydrogen Ion => NAD + Glycerol 3-phosphate; catalyst: Glycerol-3-phosphate dehydrogenase [NAD(+)], cytoplasmic (GPD1)
2. Eicosanoyl-CoA + Glycerol 3-phosphate => Coenzyme A + LPA(20:0/0:0); catalyst: Dihydroxyacetone phosphate acyltransferase (GNPAT)
3. Transport: LPA(20:0/0:0) [Mitochondrial Outer Membrane] => LPA(20:0/0:0) [Endoplasmic Reticulum Membrane]
4. Anteisoheptadecanoyl-CoA + LPA(20:0/0:0) => Coenzyme A + PA(20:0/a-17:0); catalyst: 1-acyl-sn-glycerol-3-phosphate acyltransferase alpha (AGPAT1)
5. Water + PA(20:0/a-17:0) => DG(20:0/a-17:0/0:0) + Phosphate; catalyst: Lipin 1 (LPIN1)
6. Anteisoheneicosanoyl-CoA + DG(20:0/a-17:0/0:0) => Coenzyme A + TG(20:0/a-17:0/a-21:0); catalyst: Diacylglycerol O-acyltransferase 1 (DGAT1)

Linked pathways
Glycolysis via Dihydroxyacetone phosphate

Proteins
Glycerol-3-phosphate dehydrogenase [NAD(+)], cytoplasmic (GPD1, Q5EA88); Dihydroxyacetone phosphate acyltransferase (GNPAT, A4IF87); Lipin 1 (LPIN1, E1BPE8); Diacylglycerol O-acyltransferase 1 (DGAT1, Q8MK44); 1-acyl-sn-glycerol-3-phosphate acyltransferase alpha (AGPAT1, Q95JH2)

Metabolites
Anteisoheneicosanoyl-CoA; Anteisoheptadecanoyl-CoA; Coenzyme A; DG(20:0/a-17:0/0:0); Dihydroxyacetone phosphate; Eicosanoyl-CoA; Glycerol 3-phosphate; Hydrogen Ion; LPA(20:0/0:0); NAD; NADH; PA(20:0/a-17:0); Phosphate; TG(20:0/a-17:0/a-21:0); Water

References
PMID 8944226, PMID 16305752, PMID 11860120, PMID 19393038, PMID 11827942, PMID 12077321

Pathway: De Novo Triacylglycerol Biosynthesis TG(20:0/a-17:0/a-21:0) (SMP0109316, PW110359)